Taurine and hypotaurine metabolism in Escherichia coli APEC O1
Subsystem of AGORA2 Escherichia coli APEC O1, a genome-scale metabolic model of Escherichia coli APEC O1, version 2.01. It holds 3 reactions and 9 genes.

1. 3-Sulfoalanine Carboxy-Lyase (LCYSTCBOXL), EC 4.1.1.15, 4.1.1.29
   L-cysteate(1-) + proton → Carbon dioxide + Taurine  (cytosol)
   Genes: APECO1_RS24000 or WP_000671170.1 or WP_001295380.1 or WP_000978670.1

2. L-arginine:taurine amidinotransferase (TAUAT)
   L-arginine + Taurine ⇌ Ornithine + Taurocyamine  (cytosol)
   Genes: APECO1_RS00045 or APECO1_RS22525 or APECO1_RS04005 or APECO1_RS13785

3. Hypotaurine:NAD+ Oxidoreductase (r0381)
   Water + Hypotaurine + Nicotinamide adenine dinucleotide ⇌ proton + Nicotinamide adenine dinucleotide - reduced + Taurine  (cytosol)
   Genes: WP_000160798.1

Genes: APECO1_RS24000, WP_000671170.1, WP_001295380.1, WP_000978670.1, APECO1_RS00045, APECO1_RS22525, APECO1_RS04005, APECO1_RS13785, WP_000160798.1